CS_bin_15_pep (JianfengLiu1/Biohydrogen_GEMs_iMeta): Alternate Carbon Metabolism
Organism: an organism or community that the file does not name
29 reactions and 25 genes.
The model file names no subsystems; reactions are grouped by the subsystem or pathway that their identifiers have in BiGG, VMH, KEGG or MetaCyc, so a group may be only a fragment of its pathway.

reaction | equation | compartment | EC | gene rule | PMID
1,3-propanediol dehydrogenase | 3-Hydroxypropanal + H+ + NADPH <=> 1,3-Propanediol + NADP+ | cytosol | - | CS_bin_15_GM000932 | -
Aldehyde dehydrogenase (phenylacetaldehyde, NAD) | H2O + NAD+ + Phenylacetaldehyde <=> 2 H+ + NADH + Phenylacetic acid | cytosol | 1.2.1.39, 1.2.1.5 | CS_bin_15_GM001032 or CS_bin_15_GM001792 | -
Glycerol-3-phosphate dehydrogenase (NADP) | Glycerol 3-phosphate + NADP+ <=> Dihydroxyacetone phosphate + H+ + NADPH | cytosol | 1.1.1.94 | CS_bin_15_GM001054 | -
Alkaline phosphatase | Dihydroxyacetone phosphate + H2O => Dihydroxyacetone + Phosphate | cytosol | 3.1.3.1, 3.1.3.2 | CS_bin_15_GM000039 or CS_bin_15_GM001611 | -
Tagatose-bisphosphate aldolase | D-Tagatose 1,6-biphosphate <=> Dihydroxyacetone phosphate + Glyceraldehyde 3-phosphate | cytosol | 4.1.2.40 | - | -
Glyceraldehyde-3-phosphate phosphatase | Glyceraldehyde 3-phosphate + H2O => D-Glyceraldehyde + Phosphate | cytosol | - | - | -
Galactokinase | ATP + D-Galactose <=> ADP + Alpha-D-Galactose 1-phosphate + H+ | cytosol | 2.7.1.6 | CS_bin_15_GM000053 | -
3-phosphohydroxypyruvate phosphatase | 3-Phosphohydroxypyruvate + H2O => Hydroxypyruvate + Phosphate | cytosol | - | - | -
Hydroxypyruvate reductase (NADH) | H+ + Hydroxypyruvate + NADH => (R)-Glycerate + NAD+ | cytosol | 1.1.1.26, 1.1.1.29, 1.1.1.81 | CS_bin_15_GM000616 or CS_bin_15_GM000990 | -
Tartronate semialdehyde reductase | 2-Hydroxy-3-oxopropanoate + H+ + NADH <=> (R)-Glycerate + NAD+ | cytosol | 1.1.1.60 | - | -
Hydroxypyruvate reductase (NADPH) | H+ + Hydroxypyruvate + NADPH => (R)-Glycerate + NADP+ | cytosol | 1.1.1.79, 1.1.1.81 | CS_bin_15_GM000616 | -
Lactaldehyde dehydrogenase | H2O + L-Lactaldehyde + NAD+ => 2 H+ + L-Lactate + NADH | cytosol | 1.2.1.22 | CS_bin_15_GM001032 or CS_bin_15_GM001792 | -
Phosphofructokinase | ATP + D-Tagatose 6-phosphate => ADP + H+ + D-Tagatose 1,6-biphosphate | cytosol | 2.7.1.11, 2.7.1.144, 2.7.1.56 | CS_bin_15_GM000189 | -
Phosphoglucomutase | D-Glucose 1-phosphate <=> D-Glucose 6-phosphate | cytosol | 5.4.2.2, 5.4.2.5, 5.4.2.8 | CS_bin_15_GM000264 | -
Phosphomannomutase | D-Mannose 1-phosphate <=> D-Mannose 6-phosphate | cytosol | 5.4.2.8 | CS_bin_15_GM000264 or CS_bin_15_GM000456 or CS_bin_15_GM001300 | -
Mannose-6-phosphate isomerase | D-Mannose 6-phosphate <=> D-Fructose 6-phosphate | cytosol | 5.3.1.8 | CS_bin_15_GM000042 | -
Propionate kinase | ADP + Propanoyl phosphate <=> ATP + Propionate (n-C3:0) | cytosol | 2.7.2.15 | CS_bin_15_GM001121 | -
Phosphopentomutase | Alpha-D-Ribose 1-phosphate <=> Alpha-D-Ribose 5-phosphate | cytosol | 5.4.2.2, 5.4.2.7 | CS_bin_15_GM000264 | -
Phosphopentomutase 2 (deoxyribose) | 2-Deoxy-D-ribose 1-phosphate <=> 2-Deoxy-D-ribose 5-phosphate | cytosol | 5.4.2.7 | - | -
Deoxyribose-phosphate aldolase | 2-Deoxy-D-ribose 5-phosphate => Acetaldehyde + Glyceraldehyde 3-phosphate | cytosol | 4.1.2.4 | CS_bin_15_GM000597 | -
Aldehyde dehydrogenase (acetaldehyde, NAD) | Acetaldehyde + H2O + NAD+ => Acetate + 2 H+ + NADH | cytosol | 1.2.1.3, 1.2.1.5 | CS_bin_15_GM001032 or CS_bin_15_GM001792 or CS_bin_15_GM002033 | -
Aldehyde dehydrogenase (acetaldehyde, NADP) | Acetaldehyde + H2O + NADP+ => Acetate + 2 H+ + NADPH | cytosol | 1.2.1.-, 1.2.1.4, 1.2.1.5 | CS_bin_15_GM000932 or CS_bin_15_GM001032 | -
UDPglucose 4-epimerase | UDPglucose <=> UDPgalactose | cytosol | 5.1.3.2 | CS_bin_15_GM001188 or CS_bin_15_GM001543 or CS_bin_15_GM001545 or CS_bin_15_GM001717 | -
Acyl-CoA dehydrogenase (pentanoyl-CoA) | FAD + Pentanoyl-CoA <=> FADH2 + Pent-2-enoyl-CoA | cytosol | - | CS_bin_15_GM000845 | -
Methylmalonyl-CoA decarboxylase | H+ + (S)-Methylmalonyl-CoA => CO2 + Propanoyl-CoA | cytosol | 4.1.1.41, 4.1.1.9 | - | -
Propanoyl-CoA: succinate CoA-transferase | Propanoyl-CoA + Succinate => Propionate (n-C3:0) + Succinyl-CoA | cytosol | 2.8.3.1 | - | -
Methylmalonyl-CoA mutase | Succinyl-CoA => (S)-Methylmalonyl-CoA | cytosol | - | CS_bin_15_GM000773 | -
Methylmalonyl-CoA epimerase | (R)-Methylmalonyl-CoA <=> (S)-Methylmalonyl-CoA | cytosol | 5.1.99.1 | CS_bin_15_GM000611 | -
Methylmalonyl-CoA mutase | Succinyl-CoA => (R)-Methylmalonyl-CoA | cytosol | 5.4.99.2 | CS_bin_15_GM000773 or (CS_bin_15_GM000773 and CS_bin_15_GM000774) | -

Genes: CS_bin_15_GM000932, CS_bin_15_GM001032, CS_bin_15_GM001792, CS_bin_15_GM002033, CS_bin_15_GM000039, CS_bin_15_GM001611, CS_bin_15_GM000597, CS_bin_15_GM001054, CS_bin_15_GM000053, CS_bin_15_GM000616, CS_bin_15_GM000990, CS_bin_15_GM000042, CS_bin_15_GM000611, CS_bin_15_GM000773, CS_bin_15_GM000774, CS_bin_15_GM000189, CS_bin_15_GM000264, CS_bin_15_GM000456, CS_bin_15_GM001300, CS_bin_15_GM001121, CS_bin_15_GM001188, CS_bin_15_GM001543, CS_bin_15_GM001545, CS_bin_15_GM001717, CS_bin_15_GM000845